CoA synthesis in Enterococcus faecalis B4008
Subsystem of AGORA2 Enterococcus faecalis B4008, a genome-scale metabolic model of Enterococcus faecalis B4008, version 2.01. It holds 11 reactions and 12 genes.

- apoprotein + Coenzyme A → acyl carrier protein + proton + adenosine 3,5-bismonophosphate(4-) in the cytosol. acyl-carrier protein synthase (EC 2.7.8.7), encoded by SQ5_RS07325. MetaNetX MNXR81542.
- 3-methyl-2-oxobutanoate + Water + 5,10-Methylenetetrahydrofolate → 2-Dehydropantoate + 5,6,7,8-Tetrahydrofolate in the cytosol. 3-methyl-2-oxobutanoate hydroxymethyltransferase (EC 2.1.2.11), encoded by 1157399.3.1875.peg. MetaNetX MNXR3626.
- 2-Dehydropantoate + proton + Nicotinamide adenine dinucleotide phosphate - reduced → Nicotinamide adenine dinucleotide phosphate + (R)-Pantoate in the cytosol. 2-dehydropantoate 2-reductase (EC 1.1.1.169), encoded by 1157399.3.1679.peg or 1157399.3.2374.peg or 1157399.3.581.peg.
- beta-alanine + ATP + (R)-Pantoate → AMP + proton + (R)-Pantothenate + Diphosphate in the cytosol. pantothenate synthase (EC 6.3.2.1), encoded by 1157399.3.1874.peg. MetaNetX MNXR4088.
- ATP + (R)-Pantothenate → D-4-Phosphopantothenate + ADP + proton in the cytosol. Pantothenate Kinase (EC 2.7.1.33), encoded by 1157399.3.164_7.peg. Rhea 16376; KEGG R03018; MetaNetX MNXR103050.
- D-4-Phosphopantothenate + ATP + L-cysteine → N-((R)-4-Phosphopantothenoyl)-L-cysteine + AMP + proton + Diphosphate in the cytosol. Phosphopantothenate-Cysteine Ligase (EC 6.3.2.-, 6.3.2.5), encoded by SQ5_RS15625. Rhea 25159; KEGG R04230; MetaNetX MNXR103120.
- N-((R)-4-Phosphopantothenoyl)-L-cysteine + proton → Carbon dioxide + Pantetheine 4-phosphate in the cytosol. Phosphopantothenoylcysteine Decarboxylase (EC 4.1.1.36), encoded by 1157399.3.2538.peg. Rhea 16796; KEGG R03269; MetaNetX MNXR103098.
- ATP + proton + Pantetheine 4-phosphate → Dephospho-CoA + Diphosphate in the cytosol. Phosphopantetheine Adenylyltransferase (Ec 2.7.7.3), encoded by 1157399.3.2380_15.peg. MetaNetX MNXR4514.
- ATP + Dephospho-CoA → ADP + Coenzyme A + proton in the cytosol. Dephospho Coenzyme A Kinase (EC 2.7.1.24), encoded by 1157399.3.939_12.peg. Rhea 18248; KEGG R00130; MetaNetX MNXR97762.
- ATP + pantetheine ⇌ ADP + proton + Pantetheine 4-phosphate in the cytosol. ATP:Pantothenate 4-Phosphotransferase (EC 2.7.1.33), encoded by 1157399.3.164_7.peg. MetaNetX MNXR5843.
- D-4-Phosphopantothenate + CTP + L-cysteine → N-((R)-4-Phosphopantothenoyl)-L-cysteine + CMP + proton + Diphosphate in the cytosol. (R)-4-Phosphopantothenate:L-Cysteine Ligase Ec:6.3.2.5, encoded by 1157399.3.2537.peg. MetaNetX MNXR4400.

Genes: SQ5_RS07325, 1157399.3.939_12.peg, 1157399.3.1679.peg, 1157399.3.2374.peg, 1157399.3.581.peg, 1157399.3.1875.peg, 1157399.3.1874.peg, 1157399.3.164_7.peg, 1157399.3.2538.peg, SQ5_RS15625, 1157399.3.2380_15.peg, 1157399.3.2537.peg